Phenylobacterium-zucineum (paromita98/RECONSTRUCTION-OF-GENOME-SCALE-METABOLIC-MODEL): NADH to fumarate electron transfer
Organism: Phenylobacterium zucineum
6 reactions and 2 genes.

reaction | equation | compartment | EC | gene rule | PMID
fumarate reductase | Fumarate + Menaquinol 8 => Succinate + Menaquinone 8 | cytosol | 1.3.5.1 | NC_011144_1_209080_210864 or NC_011144_1_210980_211666 | -
fumarate reductase complex (i.e. FRD, involved in anaerobic respiration, repressed in aerobic respiration) | Succinate + Ubiquinone-8 => Fumarate + Ubiquinol-8 | cytosol | 1.3.5.1 | NC_011144_1_209080_210864 or NC_011144_1_210980_211666 | -
fumarate reductase | Fumarate + 2-Demethylmenaquinol 8 => Succinate + 2-Demethylmenaquinone 8 | cytosol | 1.3.5.1 | NC_011144_1_209080_210864 or NC_011144_1_210980_211666 | -
Succinic dehydrogenase | Succinate + Ubiquinone-6 => Fumarate + Ubiquinol-6 | cytosol | 1.3.5.1 | NC_011144_1_209080_210864 or NC_011144_1_210980_211666 | -
succinate dehydrogenase (menaquinol 7:0 proton) | Fumarate [cytosol] + mql7 [extracellular space] <=> Succinate [cytosol] + Menaquinone 7 [extracellular space] | several | 1.3.5.1 | NC_011144_1_209080_210864 or NC_011144_1_210980_211666 | -
succinate dehydrogenase (methylmenaquinol 7: 0proton) | Fumarate [cytosol] + methymenaquinol 7 [extracellular space] => Succinate [cytosol] + methylmenaquinone 7 [extracellular space] | several | 1.3.5.1 | NC_011144_1_209080_210864 or NC_011144_1_210980_211666 | -